A KEGG organism pathway
Organism: Bifidobacterium animalis subsp. lactis ATCC 27673 (Prokaryotes > Bacteria > Actinomycetota > Bifidobacterium)
Projected from a reference pathway through KEGG orthologs, so not all of it need apply to this organism.

[Reactions]
L-Tyrosine => L-Tyrosyl-tRNA(Tyr). ATP + L-Tyrosine + tRNA(Tyr) <=> AMP + Diphosphate + L-Tyrosyl-tRNA(Tyr) (R02918, EC 6.1.1.1). Catalysed by tyrosyl-tRNA synthetase: BLAC_03725.
L-Alanine => L-Alanyl-tRNA. ATP + L-Alanine + tRNA(Ala) <=> AMP + Diphosphate + L-Alanyl-tRNA (R03038, EC 6.1.1.7). Catalysed by alanyl-tRNA synthetase: alaS (BLAC_04745).
L-Arginine => L-Arginyl-tRNA(Arg). ATP + L-Arginine + tRNA(Arg) <=> AMP + Diphosphate + L-Arginyl-tRNA(Arg) (R03646, EC 6.1.1.19). Catalysed by arginyl-tRNA synthetase: argS (BLAC_07185).
L-Asparaginyl-tRNA(Asn) => L-Aspartyl-tRNA(Asn). L-Asparaginyl-tRNA(Asn) + L-Glutamate + Orthophosphate + ADP <=> L-Aspartyl-tRNA(Asn) + L-Glutamine + ATP + H2O (R04212, EC 6.3.5.6). Catalysed by aspartyl-tRNA(Asn)/glutamyl-tRNA(Gln) amidotransferase subunit A: gatA (BLAC_07400); aspartyl-tRNA(Asn)/glutamyl-tRNA(Gln) amidotransferase subunit B: gatB (BLAC_07395); aspartyl-tRNA(Asn)/glutamyl-tRNA(Gln) amidotransferase subunit C: gatC (BLAC_07405).
L-Cysteine => L-Cysteinyl-tRNA(Cys). ATP + L-Cysteine + tRNA(Cys) <=> AMP + Diphosphate + L-Cysteinyl-tRNA(Cys) (R03650, EC 6.1.1.16). Catalysed by cysteinyl-tRNA synthetase: cysS (BLAC_01380).
Glutaminyl-tRNA => L-Glutamyl-tRNA(Gln). Glutaminyl-tRNA + L-Glutamate + Orthophosphate + ADP <=> L-Glutamyl-tRNA(Gln) + L-Glutamine + ATP + H2O (R03905, EC 6.3.5.7). Catalysed by aspartyl-tRNA(Asn)/glutamyl-tRNA(Gln) amidotransferase subunit A: gatA; aspartyl-tRNA(Asn)/glutamyl-tRNA(Gln) amidotransferase subunit B: gatB; aspartyl-tRNA(Asn)/glutamyl-tRNA(Gln) amidotransferase subunit C: gatC.
Glycine => Glycyl-tRNA(Gly). ATP + Glycine + tRNA(Gly) <=> AMP + Diphosphate + Glycyl-tRNA(Gly) (R03654, EC 6.1.1.14). Catalysed by glycyl-tRNA synthetase: BLAC_06230.
L-Histidine => L-Histidyl-tRNA(His). ATP + L-Histidine + tRNA(His) <=> AMP + Diphosphate + L-Histidyl-tRNA(His) (R03655, EC 6.1.1.21). Catalysed by histidyl-tRNA synthetase: hisS (BLAC_03355).
L-Isoleucine => L-Isoleucyl-tRNA(Ile). ATP + L-Isoleucine + tRNA(Ile) <=> AMP + Diphosphate + L-Isoleucyl-tRNA(Ile) (R03656, EC 6.1.1.5). Catalysed by isoleucyl-tRNA synthetase: ileS (BLAC_06480).
L-Leucine => L-Leucyl-tRNA. ATP + L-Leucine + tRNA(Leu) <=> AMP + Diphosphate + L-Leucyl-tRNA (R03657, EC 6.1.1.4). Catalysed by leucyl-tRNA synthetase: leuS (BLAC_03850).
L-Lysine => L-Lysyl-tRNA. ATP + L-Lysine + tRNA(Lys) <=> AMP + Diphosphate + L-Lysyl-tRNA (R03658, EC 6.1.1.6). Catalysed by lysyl-tRNA synthetase, class II: lysS (BLAC_02190).
L-Methionine => L-Methionyl-tRNA. ATP + L-Methionine + tRNA(Met) <=> AMP + Diphosphate + L-Methionyl-tRNA (R03659, EC 6.1.1.10). Catalysed by methionyl-tRNA synthetase: BLAC_07680.
L-Methionyl-tRNA + 10-Formyltetrahydrofolate <=> Tetrahydrofolate + N-Formylmethionyl-tRNA (R03940, EC 2.1.2.9). Catalysed by methionyl-tRNA formyltransferase: BLAC_03190.
L-Phenylalanine => L-Phenylalanyl-tRNA(Phe). ATP + L-Phenylalanine + tRNA(Phe) <=> AMP + Diphosphate + L-Phenylalanyl-tRNA(Phe) (R03660, EC 6.1.1.20). Catalysed by phenylalanyl-tRNA synthetase alpha chain: pheS (BLAC_03660); phenylalanyl-tRNA synthetase beta chain: pheT (BLAC_03665).
L-Proline => L-Prolyl-tRNA(Pro). ATP + L-Proline + tRNA(Pro) <=> AMP + Diphosphate + L-Prolyl-tRNA(Pro) (R03661, EC 6.1.1.15). Catalysed by prolyl-tRNA synthetase: BLAC_02690.
L-Serine => L-Seryl-tRNA(Ser). ATP + L-Serine + tRNA(Ser) <=> AMP + Diphosphate + L-Seryl-tRNA(Ser) (R03662, EC 6.1.1.11). Catalysed by seryl-tRNA synthetase: BLAC_02120.
L-Threonine => L-Threonyl-tRNA(Thr). ATP + L-Threonine + tRNA(Thr) <=> AMP + Diphosphate + L-Threonyl-tRNA(Thr) (R03663, EC 6.1.1.3). Catalysed by threonyl-tRNA synthetase: thrS (BLAC_04235).
L-Tryptophan => L-Tryptophanyl-tRNA(Trp). ATP + L-Tryptophan + tRNA(Trp) <=> AMP + Diphosphate + L-Tryptophanyl-tRNA(Trp) (R03664, EC 6.1.1.2). Catalysed by tryptophanyl-tRNA synthetase: BLAC_00305.
L-Valine => L-Valyl-tRNA(Val). ATP + L-Valine + tRNA(Val) <=> AMP + Diphosphate + L-Valyl-tRNA(Val) (R03665, EC 6.1.1.9). Catalysed by valyl-tRNA synthetase: valS (BLAC_07355).
L-Aspartate => L-Aspartyl-tRNA(Asp). tRNA(Asp) + L-Aspartate + ATP <=> L-Aspartyl-tRNA(Asp) + Diphosphate + AMP (R05577, EC 6.1.1.12). Catalysed by aspartyl-tRNA synthetase: aspS (BLAC_03350).
L-Glutamate => L-Glutamyl-tRNA(Glu). tRNA(Glu) + L-Glutamate + ATP <=> L-Glutamyl-tRNA(Glu) + Diphosphate + AMP (R05578, EC 6.1.1.17). Catalysed by glutamyl-tRNA synthetase: gltX (BLAC_01215).
L-Serine => L-Seryl-tRNA(Sec). ATP + L-Serine + tRNA(Sec) <=> AMP + Diphosphate + L-Seryl-tRNA(Sec) (R08218, EC 6.1.1.11). Catalysed by seryl-tRNA synthetase: BLAC_02120.

[Other genes on the map]
BLAC_t08164: tRNA-Ala [K14218]
BLAC_t08112: tRNA-Ala [K14218]
BLAC_t08166: tRNA-Ala [K14218]
BLAC_t08212: tRNA-Ala [K14218]
BLAC_t08158: tRNA-Arg [K14219]
BLAC_t08194: tRNA-Arg [K14219]
BLAC_t08202: tRNA-Arg [K14219]
BLAC_t08192: tRNA-Arg [K14219]
BLAC_t08204: tRNA-Arg [K14219]
BLAC_t08168: tRNA-Asn [K14220]
BLAC_t08170: tRNA-Asn [K14220]
BLAC_t08150: tRNA-Asp [K14221]
BLAC_t08152: tRNA-Asp [K14221]
BLAC_t08180: tRNA-Cys [K14222]
BLAC_t08124: tRNA-Gln [K14223]
BLAC_t08162: tRNA-Gln [K14223]
BLAC_t08122: tRNA-Glu [K14224]
BLAC_t08148: tRNA-Glu [K14224]
BLAC_t08118: tRNA-Gly [K14225]
BLAC_t08132: tRNA-Gly [K14225]
BLAC_t08174: tRNA-Gly [K14225]
BLAC_t08200: tRNA-Gly [K14225]
BLAC_t08182: tRNA-Gly [K14225]
BLAC_t08160: tRNA-His [K14226]
BLAC_t08114: tRNA-Ile [K14227]
BLAC_t08184: tRNA-Leu [K14228]
BLAC_t08116: tRNA-Leu [K14228]
BLAC_t08188: tRNA-Leu [K14228]
BLAC_t08126: tRNA-Leu [K14228]
BLAC_t08190: tRNA-Leu [K14228]
BLAC_t08120: tRNA-Lys [K14229]
BLAC_t08208: tRNA-Lys [K14229]
BLAC_t08138: tRNA-Met [K14230]
BLAC_t08156: tRNA-Met [K14230]
BLAC_t08206: tRNA-Met [K14230]
BLAC_t08154: tRNA-Phe [K14231]
BLAC_t08146: tRNA-Pro [K14232]
BLAC_t08172: tRNA-Pro [K14232]
BLAC_t08186: tRNA-Pro [K14232]
BLAC_t08140: tRNA-Ser [K14233]
BLAC_t08144: tRNA-Ser [K14233]
BLAC_t08210: tRNA-Ser [K14233]
BLAC_t08142: tRNA-Ser [K14233]
BLAC_t08128: tRNA-Thr [K14234]
BLAC_t08136: tRNA-Thr [K14234]
BLAC_t08214: tRNA-Thr [K14234]
BLAC_t08130: tRNA-Trp [K14235]
BLAC_t08134: tRNA-Tyr [K14236]
BLAC_t08176: tRNA-Val [K14237]
BLAC_t08198: tRNA-Val [K14237]
BLAC_t08178: tRNA-Val [K14237]
BLAC_t08196: tRNA-Val [K14237]

The pathway described above: Aminoacyl-tRNA biosynthesis - Bifidobacterium animalis subsp. lactis ATCC 27673
KEGG pathway banl00970
Class: Genetic Information Processing > Translation
